One subsystem of SRR9222511.asm1 (Gibbons-Lab/2021_microbiome_course_data), a genome-scale metabolic model of an organism or community that the file does not name: 7 reactions and 9 genes.
The model file names no subsystems; reactions are grouped by the subsystem or pathway that their identifiers have in BiGG, VMH, KEGG or MetaCyc, so a group may be only a fragment of its pathway.

1. Fatty acid  CoA ligase  hexadecanoate, EC 6.2.1.3
   ATP + CoA + Hexadecanoate (n-C16:0) -> AMP + Palmitoyl-CoA (n-C16:0CoA) + Diphosphate  (cytosol)
   Genes: k141_1141_61 or k141_1141_99 or k141_1494_234 or k141_1494_259 or k141_164_36 or k141_2477_117 or k141_2477_183 or k141_2653_2 or k141_917_2

2. Fatty acid  CoA ligase  hexadecenoate
   ATP + CoA + Hexadecenoate (n-C16:1) -> AMP + Hexadecenoyl-CoA (n-C16:1CoA) + Diphosphate  (cytosol)
   Genes: k141_1141_61 or k141_1141_99 or k141_1494_234 or k141_1494_259 or k141_164_36 or k141_2477_117 or k141_2477_183 or k141_2653_2 or k141_917_2

3. Fatty acid  CoA ligase  octadecanoate, EC 6.2.1.3
   ATP + CoA + Octadecanoate (n-C18:0) -> AMP + Diphosphate + Stearoyl-CoA (n-C18:0CoA)  (cytosol)
   Genes: k141_1141_61 or k141_1141_99 or k141_1494_234 or k141_1494_259 or k141_164_36 or k141_2477_183 or k141_2653_2 or k141_917_2

4. Fatty acid  CoA ligase  octadecenoate
   ATP + CoA + Octadecenoate (n-C18:1) -> AMP + Octadecenoyl-CoA (n-C18:1CoA) + Diphosphate  (cytosol)
   Genes: k141_1141_61 or k141_1141_99 or k141_1494_234 or k141_1494_259 or k141_164_36 or k141_2477_117 or k141_2477_183 or k141_2653_2 or k141_917_2

5. Fatty-acid--CoA ligase
   ATP + CoA + Vaccenic acid -> AMP + Diphosphate + Vaccenyl coenzyme A  (cytosol)
   Genes: k141_1141_61 or k141_1141_99 or k141_164_36 or k141_917_2

6. Linoleic acid:CoA ligase (AMP-forming), EC 6.2.1.3
   ATP + CoA + Linoleic acid (all cis C18:2) n-6 -> AMP + Linoleic coenzyme A + Diphosphate  (cytosol)
   Genes: k141_1141_61 or k141_1141_99 or k141_1494_234 or k141_1494_259 or k141_164_36 or k141_2477_183 or k141_2653_2 or k141_917_2

7. Fatty-acid--CoA ligase (octanoate), EC 6.2.1.3
   ATP + CoA + Octanoate (n-C8:0) -> AMP + Octanoyl-CoA (n-C8:0CoA) + Diphosphate  (cytosol)
   Genes: k141_1141_61 or k141_1141_99 or k141_1494_234 or k141_1494_259 or k141_164_36 or k141_2477_183 or k141_2653_2 or k141_917_2

Subsystem: Fatty acid activation